Nicotinate and nicotinamide metabolism in Latilactobacillus fuchuensis
Subsystem of Latilactobacillus_fuchuensis_ELA214068__testmultiplegenomes.RAST.fbamodel (TheMEMOLab/SalmonMicrobialGenomeAtlas_SMGA), a genome-scale metabolic model of Latilactobacillus fuchuensis. It holds 7 reactions and 5 genes.
The model file names no subsystems; reactions are grouped by the subsystem or pathway that their identifiers have in BiGG, VMH, KEGG or MetaCyc, so a group may be only a fragment of its pathway.

reaction | equation | compartment | EC | gene rule | PMID
rxn00077_c0: ATP:NAD+ 2'-phosphotransferase | ATP + NAD <-> NADP + ADP + H+ | cytosol_0 | 2.7.1.23 | Latilactobacillus_fuchuensis_ELA214068__testmultiplegenomes.RAST.CDS.1764 | -
rxn00938_c0: Nicotinamide amidohydrolase | H2O + Nicotinamide -> NH3 + Niacin | cytosol_0 | 3.5.1.19, 3.5.1.4 | Latilactobacillus_fuchuensis_ELA214068__testmultiplegenomes.RAST.CDS.1635 | -
rxn08981_c0: nicotinic acid mononucleotide pyrophosphorylase | H2O + ATP + PRPP + Niacin -> ADP + Phosphate + PPi + H+ + Nicotinate ribonucleotide | cytosol_0 | 2.4.2.11, 6.3.4.21 | Latilactobacillus_fuchuensis_ELA214068__testmultiplegenomes.RAST.CDS.322 | -
rxn02155_c0: ATP:nicotinamide-nucleotide adenylyltransferase | ATP + Nicotinate ribonucleotide <-> PPi + Deamido-NAD | cytosol_0 | 2.7.7.1, 2.7.7.18 | Latilactobacillus_fuchuensis_ELA214068__testmultiplegenomes.RAST.CDS.1216 | -
rxn00138_c0: deamido NAD plus ammonia ligase AMP forming | ATP + NH3 + Deamido-NAD -> NAD + PPi + AMP + 2 H+ | cytosol_0 | 6.3.1.5, 6.3.5.1 | Latilactobacillus_fuchuensis_ELA214068__testmultiplegenomes.RAST.CDS.321 | -
rxn01265_c0: Nicotinate D ribonucleotide diphosphate phosphoribosyltransferase | PPi + Nicotinate ribonucleotide <-> PRPP + Niacin | cytosol_0 | 2.4.2.11 | Latilactobacillus_fuchuensis_ELA214068__testmultiplegenomes.RAST.CDS.322 | -
rxn00105_c0: ATP:nicotinamide-nucleotide adenylyltransferase | ATP + Nicotinamide ribonucleotide -> NAD + PPi | cytosol_0 | 2.7.7.1, 2.7.7.18 | Latilactobacillus_fuchuensis_ELA214068__testmultiplegenomes.RAST.CDS.1216 | -